One subsystem of Path2Models BMID000000140737, a genome-scale metabolic model of Prosthecochloris vibrioformis (strain DSM 265): 8 reactions and 8 genes.
The model assigns no subsystems; reactions are grouped by the KEGG pathway of their KEGG reaction, so a group may be only a fragment of its pathway. Arrows are two-way because the pipeline did not curate directions.

1. Succinate-semialdehyde:NADP+ oxidoreductase, EC 1.2.1.16, 1.2.1.79
   2 H(+) + succinate(2-) + NADPH ⇌ 4-oxobutanoate + H2O + NADP(+)  (intracellular)
   Genes: Cvib_0412

2. Succinate-semialdehyde:NAD+ oxidoreductase, EC 1.2.1.16, 1.2.1.24
   2 H(+) + NADH(2-) + succinate(2-) ⇌ 4-oxobutanoate + H2O + NAD(+)  (intracellular)
   Genes: Cvib_0412

3. 3,4-dihydroxyphenylethyleneglycol:NAD+ oxidoreductase, EC 1.1.1.1
   3,4-dihydroxyphenylethyleneglycol + NAD(+) ⇌ H(+) + NADH(2-) + 3,4-dihydroxymandelaldehyde  (intracellular)
   Genes: Cvib_0926 or Cvib_0955 or MetaCyc_GHNQ_827_MONOMER or MetaCyc_GHNQ_984_MONOMER

4. 4-Hydroxyphenylethanol:NAD+ oxidoreductase, EC 1.1.1.1, 1.1.1.90
   H(+) + NADH(2-) + (4-hydroxyphenyl)acetaldehyde ⇌ 2-(4-hydroxyphenyl)ethanol + NAD(+)  (intracellular)
   Genes: MetaCyc_GHNQ_827_MONOMER or MetaCyc_GHNQ_984_MONOMER

5. L-tyrosine:2-oxoglutarate aminotransferase, EC 2.6.1.1, 2.6.1.5, 2.6.1.57, 2.6.1.9
   2-oxoglutarate + L-tyrosine zwitterion ⇌ 3-(4-hydroxyphenyl)pyruvate + L-glutamate  (intracellular)
   Genes: Cvib_0768 or Cvib_0754

6. L-Tyrosine:oxygen oxidoreductase (deaminating), EC 1.4.3.2
   H(+) + H2O + dioxygen + L-tyrosine zwitterion ⇌ H(+) + NH4(+) + 3-(4-hydroxyphenyl)pyruvate + hydrogen peroxide  (intracellular)
   Genes: Cvib_0754 or Cvib_0768

7. L-tyrosine:pyruvate aminotransferase, EC 2.6.1.58
   pyruvate + L-tyrosine zwitterion ⇌ 3-(4-hydroxyphenyl)pyruvate + L-alanine zwitterion  (intracellular)
   Genes: Cvib_0754 or Cvib_0768

8. 4-fumarylacetoacetate fumarylhydrolase, EC 3.7.1.2
   H2O + 4-fumarylacetoacetate(2-) ⇌ H(+) + acetoacetate + fumarate(2-)  (intracellular)
   Genes: MetaCyc_GHNQ_916_MONOMER

Subsystem: Tyrosine metabolism